AGORA2 Lachnoclostridium nov ERR171262: CoA synthesis
Organism: Lachnoclostridium nov ERR171262
8 reactions and 9 genes.
Reactions are grouped by the subsystem they have in other AGORA2 strains.

reaction | equation | compartment | EC | gene rule | PMID
ACPS1: acyl-carrier protein synthase | apoprotein + Coenzyme A -> acyl carrier protein + proton + adenosine 3,5-bismonophosphate(4-) | cytoplasm | 2.7.8.7 | - | -
DPRr: 2 dehydropantoate 2 reductase | 2-Dehydropantoate + proton + Nicotinamide adenine dinucleotide phosphate - reduced <-> Nicotinamide adenine dinucleotide phosphate + (R)-Pantoate | cytoplasm | 1.1.1.169 | ERR171262.contigs.RAST.CDS.5686 or ERR171262.contigs.RAST.CDS.83 or ERR171262.contigs.RAST.CDS.3543 or ERR171262.contigs.RAST.CDS.748 or ERR171262.contigs.RAST.CDS.2960 | -
PNTK: Pantothenate Kinase | ATP + (R)-Pantothenate -> D-4-Phosphopantothenate + ADP + proton | cytoplasm | 2.7.1.33 | ERR171262.contigs.RAST.CDS.5126 | -
PPNCL3: Phosphopantothenate-Cysteine Ligase | D-4-Phosphopantothenate + ATP + L-cysteine -> N-((R)-4-Phosphopantothenoyl)-L-cysteine + AMP + proton + Diphosphate | cytoplasm | 6.3.2.-, 6.3.2.5 | ERR171262.contigs.RAST.CDS.5127 | -
PPCDC: Phosphopantothenoylcysteine Decarboxylase | N-((R)-4-Phosphopantothenoyl)-L-cysteine + proton -> Carbon dioxide + Pantetheine 4-phosphate | cytoplasm | 4.1.1.36 | ERR171262.contigs.RAST.CDS.5127 and ERR171262.contigs.RAST.CDS.5127 | -
PTPAT: Phosphopantetheine Adenylyltransferase (Ec 2.7.7.3) | ATP + proton + Pantetheine 4-phosphate -> Dephospho-CoA + Diphosphate | cytoplasm | - | ERR171262.contigs.RAST.CDS.4362 | -
DPCOAK: Dephospho Coenzyme A Kinase | ATP + Dephospho-CoA -> ADP + Coenzyme A + proton | cytoplasm | 2.7.1.24 | ERR171262.contigs.RAST.CDS.4674 | -
r0671: (R)-4-Phosphopantothenate:L-Cysteine Ligase Ec:6.3.2.5 | D-4-Phosphopantothenate + CTP + L-cysteine -> N-((R)-4-Phosphopantothenoyl)-L-cysteine + CMP + proton + Diphosphate | cytoplasm | 6.3.2.5 | ERR171262.contigs.RAST.CDS.5127 | -